One subsystem of P3_A11 (Mvgnu/glyclact), a genome-scale metabolic model of an organism or community that the file does not name: 16 reactions and 20 genes.
The model file names no subsystems; reactions are grouped by the subsystem or pathway that their identifiers have in BiGG, VMH, KEGG or MetaCyc, so a group may be only a fragment of its pathway.

1. 4-hydroxy-L-threonine aldolase
   4-Hydroxy-L-threonine <-> Glycolaldehyde + Glycine  (cytosol)
   Genes: BMIGEFGA_01364

2. Glycine hydroxymethyltransferase, reversible, EC 2.1.2.1
   L-Serine + 5,6,7,8-Tetrahydrofolate <-> Glycine + H2O + 5,10-Methylenetetrahydrofolate  (cytosol)
   Genes: BMIGEFGA_03557

3. Glycine C-acetyltransferase, EC 2.3.1.29, 2.3.1.37
   Acetyl-CoA + Glycine <-> L-2-Amino-3-oxobutanoate + CoA  (cytosol)
   Genes: BMIGEFGA_03174

4. (S)-alpha-hydroxyglutarate dehydrogenase, EC 1.1.1.272, 1.1.1.399
   (S)-2-Hydroxyglutarate + NAD+ <-> 2-Oxoglutarate + H+ + NADH  (cytosol)
   Genes: BMIGEFGA_00818

5. D-serine dehydrogenase
   NADP+ + D-Serine <-> 2-Aminomalonate semialdehyde + H+ + NADPH  (cytosol)
   Genes: BMIGEFGA_01881

6. L-serine dehydrogenase, EC 1.1.1.276
   NADP+ + L-Serine <-> 2-Aminomalonate semialdehyde + H+ + NADPH  (cytosol)
   Genes: BMIGEFGA_01849 or BMIGEFGA_01881 or BMIGEFGA_03131

7. Glycerate kinase, EC 2.7.1.165, 2.7.1.31
   ATP + (R)-Glycerate -> D-Glycerate 2-phosphate + ADP + H+  (cytosol)
   Genes: BMIGEFGA_01058

8. Phosphoglycerate dehydrogenase, EC 1.1.1.95
   3-Phospho-D-glycerate + NAD+ -> 3-Phosphohydroxypyruvate + H+ + NADH  (cytosol)
   Genes: BMIGEFGA_00818

9. Phosphoserine transaminase, EC 2.6.1.52
   3-Phosphohydroxypyruvate + L-Glutamate -> 2-Oxoglutarate + O-Phospho-L-serine  (cytosol)
   Genes: BMIGEFGA_01398

10. Phosphoserine phosphatase (L-serine), EC 3.1.3.3
   H2O + O-Phospho-L-serine -> Phosphate + L-Serine  (cytosol)
   Genes: BMIGEFGA_02414 or BMIGEFGA_03416

11. L-serine deaminase, EC 4.3.1.15, 4.3.1.17, 4.3.1.19
   L-Serine -> Ammonium + Pyruvate  (cytosol)
   Genes: BMIGEFGA_00139 or BMIGEFGA_00723 or BMIGEFGA_01055 or (BMIGEFGA_00139 and BMIGEFGA_00723)

12. Phospho-L-serine phosphatase (periplasmic), EC 3.1.3.3
   H2O + O-Phospho-L-serine -> Phosphate + L-Serine  (periplasm)
   Genes: BMIGEFGA_02929 or BMIGEFGA_03639

13. Sarcosine oxidase, EC 1.5.3.1
   H2O + O2 + Sarcosine -> Formaldehyde + Glycine + Hydrogen peroxide  (cytosol)
   Genes: BMIGEFGA_01517

14. D-serine deaminase, EC 4.3.1.18
   D-Serine -> Ammonium + Pyruvate  (cytosol)
   Genes: BMIGEFGA_03093

15. S-2-hydroxyglutarate oxidase
   (S)-2-Hydroxyglutarate + O2 -> 2-Oxoglutarate + Hydrogen peroxide  (cytosol)

16. L-threonine dehydrogenase, EC 1.1.1.103
   NAD+ + L-Threonine -> L-2-Amino-3-oxobutanoate + H+ + NADH  (cytosol)
   Genes: BMIGEFGA_03175 or BMIGEFGA_03784

Genes: BMIGEFGA_01364, BMIGEFGA_00818, BMIGEFGA_01881, BMIGEFGA_03557, BMIGEFGA_03174, BMIGEFGA_01058, BMIGEFGA_01849, BMIGEFGA_03131, BMIGEFGA_01398, BMIGEFGA_02414, BMIGEFGA_03416, BMIGEFGA_02929, BMIGEFGA_03639, BMIGEFGA_01517, BMIGEFGA_03093, BMIGEFGA_00139, BMIGEFGA_00723, BMIGEFGA_01055, BMIGEFGA_03175, BMIGEFGA_03784

Subsystem: Glycine and Serine Metabolism